One subsystem of AGORA2 Lactobacillus iners SPIN 2503V10 D, a genome-scale metabolic model of Lactobacillus iners SPIN 2503V10 D, version 2.01: 3 reactions and 3 genes.
Reactions are grouped by the subsystem they have in other AGORA2 strains.

- Digalacturonate + H2O <-> 2 D-Galacturonate in the cytoplasm. Digalacturonate hydrolase, encoded by HMPREF9215_RS02825.
- H2O + Sucrose -> D-Fructose + D-glucose in the cytoplasm. sucrose hydrolyzing enzyme (EC 3.2.1.26), encoded by HMPREF9215_RS00085.
- Benzaldehyde cyanohydrin + Vicianose <-> H2O + (R)-Vicianin in the cytoplasm. Vicianin hydrolase, encoded by HMPREF9215_RS00395.

Subsystem: Plant polysaccharide degradation